One subsystem of LC1_DRAFT (liandut/iAL1080_ModelQCer), a genome-scale metabolic model of an organism or community that the file does not name: 3 reactions and 6 genes.
The model file names no subsystems; reactions are grouped by the subsystem or pathway that their identifiers have in BiGG, VMH, KEGG or MetaCyc, so a group may be only a fragment of its pathway.

1. 1,3-propanediol dehydrogenase, EC 1.1.1.202
   3-Hydroxypropanal + H+ + Nicotinamide adenine dinucleotide - reduced <=> 1,3-Propanediol + Nicotinamide adenine dinucleotide  (cytosol)
   Genes: EHJ94597_1

2. Inositol 2-dehydrogenase, EC 1.1.1.18
   Myo-Inositol + Nicotinamide adenine dinucleotide => 2-Inosose + H+ + Nicotinamide adenine dinucleotide - reduced  (cytosol)
   Genes: EHJ94636_1 or EHJ94645_1

3. 3-oxoacid CoA-transferase (Succinyl-CoA: acetoacetate), EC 2.8.3.5
   Acetoacetate + Succinyl-CoA <=> Acetoacetyl-CoA + Succinate  (cytosol)
   Genes: EHJ93966_1 or (EHJ91697_1 and EHJ91698_1)

Genes: EHJ94597_1, EHJ94636_1, EHJ94645_1, EHJ93966_1, EHJ91697_1, EHJ91698_1

Subsystem: Central Metabolism